AGORA2 Escherichia coli O104 H4 str 11 02318: Citric acid cycle
Organism: Escherichia coli O104 H4 str 11 02318
26 reactions and 38 genes.

1. aconitase (half-reaction A, Citrate hydro-lyase), EC 4.2.1.3
   Citrate <-> cis-Aconitate + H2O  (cytosol)
   Genes: BAE66_RS21010 or (BAE66_RS01895 and BAE66_RS01895)

2. aconitase (half-reaction B, Isocitrate hydro-lyase), EC 4.2.1.3
   cis-Aconitate + H2O <-> Isocitrate  (cytosol)
   Genes: BAE66_RS21010 or (BAE66_RS01895 and BAE66_RS01895)

3. isocitrate dehydrogenase NAD irreversible
   Isocitrate + NAD+ -> 2-Oxoglutarate + CO2 + NADH  (cytosol)

4. 2-oxoglutarate dehydrogenase, EC 1.2.4.2
   2-Oxoglutarate + H+ + Thiamine diphosphate -> 3-Carboxy-1-hydroxypropyl-ThPP + CO2  (cytosol)
   Genes: 1240773.3.4202_13.peg or 1240773.3.4835_11.peg or 1240773.3.4836_12.peg

5. 3-Carboxy-1-hydroxypropyl-ThPP:lipoamide, EC 1.2.4.2
   3-Carboxy-1-hydroxypropyl-ThPP + lipoamide <-> S-Succinyldihydrolipoamide + Thiamine diphosphate  (cytosol)
   Genes: 1240773.3.4202_13.peg or 1240773.3.4835_11.peg or 1240773.3.4836_12.peg

6. Isocitrate Dehydrogenase (NADP), EC 1.1.1.42
   Isocitrate + NADP+ -> 2-Oxoglutarate + CO2 + NADPH  (cytosol)
   Genes: 1240773.3.198_7.peg

7. Isocitrate lyase, EC 4.1.3.1
   Isocitrate -> glyoxylate + Succinate  (cytosol)
   Genes: 1240773.3.3596_41.peg

8. succinate dehydrogenase
   FAD + Succinate -> FADH2 + Fumarate  (cytosol)

9. fumarate reductase, EC 1.3.99.1
   Fumarate + Menaquinol 8 -> Menaquinone 8 + Succinate  (cytosol)
   Genes: 1240773.3.3796_26.peg or 1240773.3.3797_24.peg

10. Malate dehydrogenase (menaquinone 8 as acceptor), EC 1.1.5.4
   L-malate + Menaquinone 8 -> Menaquinol 8 + Oxaloacetate  (cytosol)
   Genes: 1240773.3.1524_40.peg

11. Malate Dehydrogenase, EC 1.1.1.299, 1.1.1.37
   L-malate + NAD+ <-> H+ + NADH + Oxaloacetate  (cytosol)
   Genes: 1240773.3.2700_38.peg or 1240773.3.4970_38.peg

12. ITP oxaloacetate carboxy lyase adding ITP phosphoenolpyruvate forming, irreversible
   ITP(3-) + Oxaloacetate -> CO2 + IDP(3-) + Phosphoenolpyruvate  (cytosol)
   Genes: BAE66_RS15655 or WP_000050117.1

13. Oxaloacetate synthase, reversible, EC 2.3.3.1, 2.3.3.3, 4.1.3.7
   Citrate + CoA + H+ <-> Acetyl-CoA + H2O + Oxaloacetate  (cytosol)
   Genes: 1240773.3.4829.peg

14. phosphoenolpyruvate carboxykinase, EC 4.1.1.49
   ATP + Oxaloacetate -> ADP + CO2 + Phosphoenolpyruvate  (cytosol)
   Genes: BAE66_RS14210

15. succinate dehydrogenase (irreversible) (menaquinone8)
   Menaquinone 8 + Succinate -> Fumarate + Menaquinol 8  (cytosol)
   Genes: 1240773.3.4831_29.peg or 1240773.3.4832_33.peg

16. fumarate reductase, EC 1.3.99.1
   2-Demethylmenaquinol 8 + Fumarate -> 2-Demethylmenaquinone 8 + Succinate  (cytosol)
   Genes: 1240773.3.3796_26.peg or 1240773.3.3797_24.peg

17. succinate dehydrogenase (irreversible), EC 1.3.5.2
   Ubiquinone-8 + Succinate -> Fumarate + Ubiquinol-8  (cytosol)
   Genes: 1240773.3.4831_29.peg or 1240773.3.4832_33.peg

18. fumarate reductase, EC 1.3.99.1
   Fumarate + Ubiquinol-8 -> Ubiquinone-8 + Succinate  (cytosol)

19. succinyl-CoA synthetase (ADP-forming), EC 6.2.1.5
   ATP + CoA + Succinate <-> ADP + phosphate + Succinyl-CoA  (cytosol)
   Genes: 1240773.3.4837_21.peg or 1240773.3.4838_20.peg

20. succinyl-CoA:enzyme N6-(dihydrolipoyl)lysine S-succinyltransferase, irreversible
   dihydrolipoamide + Succinyl-CoA -> S-Succinyldihydrolipoamide + CoA  (cytosol)
   Genes: 1240773.3.4202_13.peg or 1240773.3.4835_11.peg or 1240773.3.4836_12.peg

21. Fumarase, EC 4.2.1.2
   Fumarate + H2O <-> L-malate  (cytosol)
   Genes: 1240773.3.3713_34.peg or 1240773.3.3782_36.peg or 1240773.3.746_36.peg or 1240773.3.747_34.peg

22. (S)-Malate:FAD oxidoreductase, irreversible
   FAD + L-malate -> FADH2 + Oxaloacetate  (cytosol)
   Genes: BAE66_RS07655 or WP_000758086.1

23. Malate dehydrogenase (ubiquinone 8 as acceptor), EC 1.1.5.4
   L-malate + Ubiquinone-8 -> Oxaloacetate + Ubiquinol-8  (cytosol)
   Genes: 1240773.3.1524_40.peg

24. malic enzyme (NAD), EC 1.1.1.38
   L-malate + NAD+ -> CO2 + NADH + Pyruvate  (cytosol)
   Genes: BAE66_RS02775 or WP_000433475.1

25. Citrate Lyase, EC 4.1.3.6
   Citrate -> Acetate + Oxaloacetate  (cytosol)
   Genes: BAE66_RS23545 or BAE66_RS23540 or BAE66_RS23550

26. succinate dehyrdogenase, EC 1.3.99.1
   FADH2 + Ubiquinone-8 <-> FAD + Ubiquinol-8  (cytosol)
   Genes: ((BAE66_RS19010 or BAE66_RS24075 or WP_000775540.1) and (BAE66_RS24080 or BAE66_RS19005)) or BAE66_RS24065 or BAE66_RS24070